superpathway of chorismate metabolism in Lactiplantibacillus plantarum
Subsystem of Lactobacillus plantarum strain CIF17A5 (Tjmoutinho/Lactobacillus), a genome-scale metabolic model of Lactiplantibacillus plantarum. It holds 3 reactions and 2 genes.
The model file names no subsystems; reactions are grouped by the subsystem or pathway that their identifiers have in BiGG, VMH, KEGG or MetaCyc, so a group may be only a fragment of its pathway.

- H2O + GTP => Formate + H+ + 7,8-Dihydroneopterin 3'-triphosphate in the cytosol. GTP 7,8-8,9-dihydrolase (EC 3.5.4.16), encoded by 1590_._343_._peg_._2541 or 1590_._343_._peg_._259.
- 1-4-Dihydroxy-2-naphthoate + Farnesylfarnesylgeraniol => CO2 + PPi + 2-Demethylmenaquinol 8 in the cytosol. 1,4-dihydroxy-2-naphthoate octaprenyltransferase (EC 2.5.1.74), no gene assigned.
- S-Adenosyl-L-methionine + 2-Demethylmenaquinol 8 => S-Adenosyl-homocysteine + H+ + Menaquinol 8 in the cytosol. S-adenosylmethione:2-demthylmenaquinole methyltransferase (menaquinone 8) (EC 2.1.1.163), no gene assigned.